One subsystem of Path2Models BMID000000140729, a genome-scale metabolic model of Methanococcus maripaludis (strain C6 / ATCC BAA-1332): 32 reactions and 37 genes.
The model assigns no subsystems; reactions are grouped by the KEGG pathway of their KEGG reaction, so a group may be only a fragment of its pathway. Arrows are two-way because the pipeline did not curate directions.

1. L-tyrosine:2-oxoglutarate aminotransferase, EC 2.6.1.1, 2.6.1.5, 2.6.1.57, 2.6.1.9
   2-oxoglutarate + L-tyrosine zwitterion <-> 3-(4-hydroxyphenyl)pyruvate + L-glutamate  (intracellular)
   Genes: MmarC6_1587 or MmarC6_1456
   KEGG R00734

2. Prephenate:NAD+ oxidoreductase(decarboxylating), EC 1.3.1.12, 1.3.1.43, 1.3.1.52
   prephenate + NAD(+) <-> NADH(2-) + CO(2) + 3-(4-hydroxyphenyl)pyruvate  (intracellular)
   Genes: MmarC6_1158 or MetaCyc_GHN2_1196_MONOMER
   KEGG R01728

3. Prephenate:NADP+ oxidoreductase(decarboxylating), EC 1.3.1.13, 1.3.1.43
   CO(2) + 3-(4-hydroxyphenyl)pyruvate + NADPH <-> NADP(+) + prephenate  (intracellular)
   Genes: MmarC6_1158 or MetaCyc_GHN2_1196_MONOMER
   KEGG R01730

4. Shikimate:NADP+ 3-oxidoreductase, EC 1.1.1.25, 1.1.1.282
   H(+) + NADPH + 3-Dehydroshikimate <-> NADP(+) + shikimate  (intracellular)
   Genes: MmarC6_1719 or MetaCyc_GHN2_1766_MONOMER
   KEGG R02413

5. ATP:shikimate 3-phosphotransferase, EC 2.7.1.71
   H(+) + 3-phosphoshikimate + ADP <-> ATP + shikimate  (intracellular)
   Genes: MmarC6_0631 or MetaCyc_GHN2_639_MONOMER
   KEGG R02412

6. Shikimate:pyrroloquinoline-quinone 3-oxidoreductase, EC 1.1.5.8, 1.1.99.25
   3-Dehydroshikimate + pyrroloquinoline quinol(3-) <-> pyrroloquinoline quinone + shikimate  (intracellular)
   Genes: MmarC6_1719
   KEGG R02415

7. shikimate:NAD+ 3-oxidoreductase, EC 1.1.1.-, 1.1.1.25, 1.1.1.282
   H(+) + NADH(2-) + 3-Dehydroshikimate <-> shikimate + NAD(+)  (intracellular)
   Genes: MmarC6_1719
   KEGG R06847

8. R08569, EC 1.4.1.-, 1.4.1.24
   H2O + 2-amino-2,3,7-trideoxy-D-lyxo-hept-6-ulosonate + NAD(+) <-> H(+) + NADH(2-) + NH4(+) + (-)-3-dehydroquinate  (intracellular)
   Genes: MmarC6_0943
   KEGG R08569

9. 3-Dehydroquinate hydro-lyase, EC 4.2.1.10
   H2O + 3-Dehydroshikimate <-> (-)-3-dehydroquinate  (intracellular)
   Genes: MmarC6_1279 or MetaCyc_GHN2_1319_MONOMER
   KEGG R03084

10. 2-Dehydro-3-deoxy-D-arabino-heptonate 7-phosphate phosphate-lyase (cyclyzing), EC 4.2.3.4, 4.6.1.3
   (-)-3-dehydroquinate + phosphate <-> 7-phospho-2-dehydro-3-deoxy-D-arabino-heptonate  (intracellular)
   Genes: MetaCyc_GHN2_966_MONOMER
   KEGG R03083

11. L-phenylalanine:NAD+ oxidoreductase (deaminating), EC 1.4.1.20, 1.4.1.9
   H2O + NAD(+) + L-phenylalanine <-> H(+) + NADH(2-) + NH4(+) + keto-phenylpyruvate  (intracellular)
   Genes: MmarC6_1456 or MmarC6_1587
   KEGG R00688

12. chorismate pyruvate-lyase (amino-accepting; anthranilate-forming), EC 4.1.3.27
   H(+) + anthranilate + H2O + pyruvate <-> NH4(+) + chorismate(2-)  (intracellular)
   Genes: MmarC6_1653 or MmarC6_1654
   KEGG R00985

13. 5-O-(1-Carboxyvinyl)-3-phosphoshikimate phosphate-lyase (chorismate-forming), EC 4.2.3.5
   chorismate(2-) + phosphate <-> 5-O-(1-carboxylatovinyl)-3-phosphonatoshikimate  (intracellular)
   Genes: MmarC6_1340 or MetaCyc_GHN2_1380_MONOMER
   KEGG R01714

14. Phosphoenolpyruvate:3-phosphoshikimate 5-O-(1-carboxyvinyl)-transferase, EC 2.5.1.19
   3-phosphoshikimate + phosphoenolpyruvate <-> 5-O-(1-carboxylatovinyl)-3-phosphonatoshikimate + phosphate  (intracellular)
   Genes: MmarC6_1467 or MetaCyc_GHN2_1513_MONOMER
   KEGG R03460

15. Chorismate pyruvate-lyase (amino-accepting), EC 4.1.3.27
   H(+) + anthranilate + pyruvate + L-glutamate <-> chorismate(2-) + L-glutamine zwitterion  (intracellular)
   Genes: MmarC6_1653 or MmarC6_1654 or MetaCyc_GHN2_1700_MONOMER
   KEGG R00986

16. Chorismate pyruvatemutase, EC 5.4.99.5
   chorismate(2-) <-> prephenate  (intracellular)
   Genes: MmarC6_0315 or MetaCyc_GHN2_316_MONOMER
   KEGG R01715

17. prephenate hydro-lyase (decarboxylating; phenylpyruvate-forming), EC 1.3.1.12, 4.2.1.51, 4.2.1.91
   H(+) + prephenate <-> CO(2) + H2O + keto-phenylpyruvate  (intracellular)
   Genes: MmarC6_1142 or MetaCyc_GHN2_1180_MONOMER
   KEGG R01373

18. 1-(2-Carboxyphenylamino)-1-deoxy-D-ribulose-5-phosphate carboxy-lyase(cyclizing), EC 4.1.1.48
   H(+) + 1-(2-carboxylatophenylamino)-1-deoxy-D-ribulose 5-phosphate(3-) <-> CO(2) + H2O + (1S,2R)-1-C-(indol-3-yl)glycerol 3-phosphate(2-)  (intracellular)
   Genes: MmarC6_1651 or MetaCyc_GHN2_1698_MONOMER
   KEGG R03508

19. L-serine hydro-lyase [adding 1-C-(indol-3-yl)glycerol 3-phosphate; L-tryptophan and glyceraldehyde-3-phosphate-forming], EC 4.2.1.20
   H2O + D-glyceraldehyde 3-phosphate + L-tryptophan zwitterion <-> L-serine + (1S,2R)-1-C-(indol-3-yl)glycerol 3-phosphate(2-)  (intracellular)
   Genes: MmarC6_1656 or MmarC6_1657 or MetaCyc_GHN2_1703_MONOMER or MetaCyc_GHN2_1704_MONOMER
   KEGG R02722

20. (1S,2R)-1-C-(indol-3-yl)glycerol 3-phosphate D-glyceraldehyde-3-phosphate-lyase, EC 4.1.2.8, 4.2.1.20
   indole + D-glyceraldehyde 3-phosphate <-> (1S,2R)-1-C-(indol-3-yl)glycerol 3-phosphate(2-)  (intracellular)
   Genes: MmarC6_1657 or MetaCyc_GHN2_1703_MONOMER or MetaCyc_GHN2_1704_MONOMER
   KEGG R02340

21. L-serine hydro-lyase (adding indole; L-tryptophan-forming), EC 4.2.1.122, 4.2.1.20
   H2O + L-tryptophan zwitterion <-> indole + L-serine  (intracellular)
   Genes: MmarC6_1656 or MmarC6_1657 or MetaCyc_GHN2_1703_MONOMER or MetaCyc_GHN2_1704_MONOMER
   KEGG R00674

22. L-arogenate hydro-lyase (decarboxylating; L-phenylalanine-forming), EC 4.2.1.51, 4.2.1.91
   H(+) + L-arogenate(1-) <-> CO(2) + H2O + L-phenylalanine  (intracellular)
   Genes: MmarC6_1142
   KEGG R00691

23. L-Phenylalanine:2-oxoglutarate aminotransferase, EC 2.6.1.1, 2.6.1.24, 2.6.1.42, 2.6.1.5, 2.6.1.57, 2.6.1.58, 2.6.1.60, 2.6.1.7, 2.6.1.9
   2-oxoglutarate + L-phenylalanine <-> keto-phenylpyruvate + L-glutamate  (intracellular)
   Genes: MmarC6_1456 or MmarC6_1587 or MetaCyc_GHN2_1181_MONOMER
   KEGG R00694

24. L-Phenylalanine:oxygen oxidoreductase (deaminating), EC 1.4.3.2
   H2O + dioxygen + L-phenylalanine <-> NH4(+) + keto-phenylpyruvate + hydrogen peroxide  (intracellular)
   Genes: MmarC6_1456 or MmarC6_1587
   KEGG R00689

25. L-Tyrosine:oxygen oxidoreductase (deaminating), EC 1.4.3.2
   H(+) + H2O + dioxygen + L-tyrosine zwitterion <-> H(+) + NH4(+) + 3-(4-hydroxyphenyl)pyruvate + hydrogen peroxide  (intracellular)
   Genes: MmarC6_1456 or MmarC6_1587
   KEGG R00729

26. L-tyrosine:pyruvate aminotransferase, EC 2.6.1.58
   pyruvate + L-tyrosine zwitterion <-> 3-(4-hydroxyphenyl)pyruvate + L-alanine zwitterion  (intracellular)
   Genes: MmarC6_1456 or MmarC6_1587
   KEGG R09254

27. L-phenylalanine:pyruvate aminotransferase, EC 2.6.1.58
   pyruvate + L-phenylalanine <-> keto-phenylpyruvate + L-alanine zwitterion  (intracellular)
   Genes: MmarC6_1456 or MmarC6_1587
   KEGG R00692

28. N-(5-Phospho-D-ribosyl)anthranilate:pyrophosphate phosphoribosyl-transferase, EC 2.4.2.18
   anthranilate + 5-phosphoribosyl diphosphate <-> diphosphate(3-) + N-(5-phosphonato-beta-D-ribosyl)anthranilate  (intracellular)
   Genes: MmarC6_1652 or MetaCyc_GHN2_1701_MONOMER or MetaCyc_GHN2_1699_MONOMER
   KEGG R01073

29. N-(5-Phospho-beta-D-ribosyl)anthranilate ketol-isomerase, EC 5.3.1.24
   N-(5-phosphonato-beta-D-ribosyl)anthranilate <-> 1-(2-carboxylatophenylamino)-1-deoxy-D-ribulose 5-phosphate(3-)  (intracellular)
   Genes: MmarC6_1655 or MetaCyc_GHN2_1702_MONOMER
   KEGG R03509

30. R08568, EC 2.2.1.10
   2-amino-2,3,7-trideoxy-D-lyxo-hept-6-ulosonate + 2,3-dioxopropyl phosphate <-> 1-deoxy-D-threo-hexo-2,5-diulose 6-phosphate + L-aspartate 4-semialdehyde  (intracellular)
   Genes: MmarC6_0201
   KEGG R08568

31. 6-deoxy-5-ketofructose 1-phosphate synthase, EC 2.2.1.11
   methylglyoxal + D-fructofuranose 1-phosphate(2-) <-> 1-deoxy-D-threo-hexo-2,5-diulose 6-phosphate + D-glyceraldehyde  (intracellular)
   Genes: MmarC6_0660
   KEGG R10050

32. 2-oxopropanal:D-fructose 1,6-bisphosphate glycerone-phosphotransferase, EC 2.2.1.11
   methylglyoxal + D-fructofuranose 1,6-bisphosphate(4-) <-> 1-deoxy-D-threo-hexo-2,5-diulose 6-phosphate + D-glyceraldehyde 3-phosphate  (intracellular)
   Genes: MmarC6_0660
   KEGG R10049

Subsystem: Phenylalanine, tyrosine and tryptophan biosynthesis